Geraniol degradation in Shigella sonnei (strain Ss046)
Subsystem of Path2Models BMID000000140468, a genome-scale metabolic model of Shigella sonnei (strain Ss046). It holds 4 reactions and 4 genes.
The model assigns no subsystems; reactions are grouped by the KEGG pathway of their KEGG reaction, so a group may be only a fragment of its pathway. Arrows are two-way because the pipeline did not curate directions.

- CoA + 5-methyl-3-oxo-4-hexenoyl-CoA ⇌ acetyl-CoA(4-) + 3-methylbut-2-enoyl-CoA in the intracellular. 3-methylcrotonyl-CoA:acetyl-CoA C-acyltransferase (EC 2.3.1.16), encoded by SSON_2398 or SSON_4018. KEGG R08095.
- CoA + 7-methyl-3-oxooct-6-enoyl-CoA OK ⇌ acetyl-CoA(4-) + 5-methylhex-4-enoyl-CoA in the intracellular. 7-methyl-3-oxo-6-octenoyl-CoA:acetyl-CoA C-acyltransferase (EC 2.3.1.-, 2.3.1.16), encoded by SSON_2398 or SSON_4018. KEGG R08091.
- H(+) + NADH(2-) + 5-methyl-3-oxo-4-hexenoyl-CoA ⇌ 3-hydroxy-5-methylhex-4-enoyl-CoA + NAD(+) in the intracellular. 3-hydroxy-5-methylhex-4-enoyl-CoA:NAD+ oxidoreductase (EC 1.1.1.35), encoded by SSON_2397 or SSON_4019. KEGG R08094.
- H2O + (2E)-5-methylhexa-2,4-dienoyl-CoA ⇌ 3-hydroxy-5-methylhex-4-enoyl-CoA in the intracellular. 3-hydroxy-5-methylhex-4-enoyl-CoA hydro-lyase (EC 4.2.1.-, 4.2.1.17), encoded by SSON_2397 or SSON_4019. KEGG R08093.

Genes: SSON_2398, SSON_4018, SSON_2397, SSON_4019